One subsystem of cerevisiaeMod1accoa (notblank/Sacaromises-B-and-C), a genome-scale metabolic model of Saccharomyces cerevisiae S288C: 16 reactions.
The model file names no subsystems; reactions are grouped by the subsystem or pathway that their identifiers have in BiGG, VMH, KEGG or MetaCyc, so a group may be only a fragment of its pathway.

1. 6 phospho D glucono 1 5 lactone endoplasmic reticular transport via diffusion
   6-phospho-D-glucono-1,5-lactone [cytosol] ⇌ 6-phospho-D-glucono-1,5-lactone [endoplasmic reticulum]

2. Ceramide 1  C24  endoplasmic reticular transport
   Ceramide 1 Sphinganinen C240 [cytosol] ⇌ Ceramide 1 Sphinganinen C240 [endoplasmic reticulum]

3. Ceramide 1  C26  endoplasmic reticular transport
   Ceramide 1 Sphinganinen C260 [cytosol] ⇌ Ceramide 1 Sphinganinen C260 [endoplasmic reticulum]

4. Ceramide 2  C24  endoplasmic reticular transport
   Ceramide 2 Phytosphingosinen C240 [cytosol] ⇌ Ceramide 2 Phytosphingosinen C240 [endoplasmic reticulum]

5. Ceramide 2  C26  endoplasmic reticular transport
   Ceramide 2 Phytosphingosinen C260 [cytosol] ⇌ Ceramide 2 Phytosphingosinen C260 [endoplasmic reticulum]

6. Dolichol phosphate endoplasmic reticular transport via proton symport
   Dolichol phosphate [cytosol] + H+ [cytosol] ⇌ Dolichol phosphate [endoplasmic reticulum] + H+ [endoplasmic reticulum]

7. Ergosterol endoplasmic reticular transport
   Ergosterol [endoplasmic reticulum] ⇌ Ergosterol [cytosol]

8. Ergosta 5 6 22 24  28  tetraen 3beta ol endoplamic reticular transport
   Ergosta 5 7 22 24 28 tetraen 3beta ol [cytosol] ⇌ Ergosta 5 7 22 24 28 tetraen 3beta ol [endoplasmic reticulum]

9. Glucose 6 phosphate endoplasmic reticular transport via diffusion
   D-Glucose 6-phosphate [cytosol] ⇌ D-Glucose 6-phosphate [endoplasmic reticulum]

10. H2O endoplasmic reticulum transport
   H2O [cytosol] ⇌ H2O [endoplasmic reticulum]

11. Mannan endoplasmic reticulum transport via diffusion
   Mannan [cytosol] ⇌ Mannan [endoplasmic reticulum]

12. O2  transport  endoplasmic reticulum
   O2 [cytosol] ⇌ O2 [endoplasmic reticulum]

13. Phytosphinganine 1 phosphate endoplasmic reticular transport
   Phytosphingosine 1 phosphate [cytosol] → Phytosphingosine 1 phosphate [endoplasmic reticulum]

14. Sphinganine 1 phosphate endoplasmic reticular transport
   Sphinganine 1 phosphate [cytosol] → Sphinganine 1 phosphate [endoplasmic reticulum]

15. Squalene 2 3 epoxide endoplamic reticular transport
   S Squalene 2 3 epoxide [endoplasmic reticulum] ⇌ S Squalene 2 3 epoxide [cytosol]

16. Squalene endoplamic reticular transport
   Squalene [cytosol] ⇌ Squalene [endoplasmic reticulum]

Subsystem: Transport, Endoplasmic Reticular